One subsystem of metacyc_16_0_correct_with_REVERSE (sthiele/pyasp), a genome-scale metabolic model of an organism or community that the file does not name: 6 reactions.
The model file names no subsystems; reactions are grouped by the subsystem or pathway that their identifiers have in BiGG, VMH, KEGG or MetaCyc, so a group may be only a fragment of its pathway.

- UDP-alpha-N-acetyl-D-glucosamine: C17H25N3O17P2 -> UDP-2-acetamido-2,6-dideoxy-beta-L-arabino-hex-4-ulose: C17H23N3O16P2 + H2O: H2O in the CCO-CYTOSOL. FlaA1, no gene assigned.
- UDP-2-acetamido-2,6-dideoxy-beta-L-arabino-hex-4-ulose: C17H23N3O16P2 + L-glutamate: C5H8NO4 -> UDP-4-amino-4,6-dideoxy-L-N-acetyl-beta-L-altrosamine: C17H27N4O15P2 + 2-oxoglutarate: C5H4O5 in the CCO-CYTOSOL. PseC, no gene assigned.
- UDP-4-amino-4,6-dideoxy-L-N-acetyl-beta-L-altrosamine: C17H27N4O15P2 + acetyl-CoA: C23H34N7O17P3S -> H+: H + UDP-2,4-bis(acetylamino)-2,4,6-trideoxy-beta-L-altropyranose: C19H28N4O16P2 + coenzyme A: C21H32N7O16P3S in the CCO-CYTOSOL. RXN-10000, no gene assigned.
- UDP-2,4-bis(acetylamino)-2,4,6-trideoxy-beta-L-altropyranose: C19H28N4O16P2 + H2O: H2O -> H+: H + 2,4-bis(acetylamino)-2,4,6-trideoxy-beta-L-altropyranose: C10H18N2O5 + UDP: C9H11N2O12P2 in the CCO-CYTOSOL. Cj1312, no gene assigned.
- phosphoenolpyruvate: C3H2O6P + 2,4-bis(acetylamino)-2,4,6-trideoxy-beta-L-altropyranose: C10H18N2O5 + H2O: H2O -> pseudaminic acid: C13H21N2O8 + phosphate: HO4P in the CCO-CYTOSOL. NeuB3, no gene assigned.
- pseudaminic acid: C13H21N2O8 + CTP: C9H12N3O14P3 -> CMP-pseudaminic acid: C22H32N5O15P + diphosphate: HO7P2 in the CCO-CYTOSOL. CTP:pseudaminate cytidylyltransferase, no gene assigned.

Subsystem: CMP-pseudaminate biosynthesis